Cardiolipin Biosynthesis CL(10:0/i-15:0/21:0/i-24:0) (SMP0181493, PW183185)

Organism: Homo sapiens
Category: Metabolite Pathway / Metabolic

Description:
Cardiolipin (CL) is an important component of the inner mitochondrial membrane where it constitutes about 20% of the total lipid composition. It is essential for the optimal function of numerous enzymes that are involved in mitochondrial energy metabolism (Wikipedia). Cardiolipin biosynthesis occurs mainly in the mitochondria, but there also exists an alternative synthesis route for CDP-diacylglycerol that takes place in the endoplasmic reticulum. This second route may supplement this pathway. All membrane-localized enzymes are coloured dark green in the image. First, dihydroxyacetone phosphate (or glycerone phosphate) from glycolysis is used by the cytosolic enzyme glycerol-3-phosphate dehydrogenase [NAD(+)] to synthesize sn-glycerol 3-phosphate. Second, the mitochondrial outer membrane enzyme glycerol-3-phosphate acyltransferase esterifies an acyl-group to the sn-1 position of sn-glycerol 3-phosphate to form 1-acyl-sn-glycerol 3-phosphate (lysophosphatidic acid or LPA). Third, the enzyme 1-acyl-sn-glycerol-3-phosphate acyltransferase converts LPA into phosphatidic acid (PA or 1,2-diacyl-sn-glycerol 3-phosphate) by esterifying an acyl-group to the sn-2 position of the glycerol backbone. PA is then transferred to the inner mitochondrial membrane to continue cardiolipin synthesis. Fourth, magnesium-dependent phosphatidate cytidylyltransferase catalyzes the conversion of PA into CDP-diacylglycerol. Fifth, CDP-diacylglycerol--glycerol-3-phosphate 3-phosphatidyltransferase synthesizes phosphatidylglycerophosphate (PGP). Sixth, phosphatidylglycerophosphatase and protein-tyrosine phosphatase dephosphorylates PGP to form phosphatidylglycerol (PG). Last, cardiolipin synthase catalyzes the synthesis of cardiolipin by transferring a phosphatidyl group from a second CDP-diacylglycerol to PG. It requires a divalent metal cation cofactor.

References:
PMID 16678169, PMID 21173190, PMID 22409430, PMID 16460752, PMID 24549054, PMID 7772607, PMID 14702039, PMID 17974005